One subsystem of Path2Models BMID000000141349, a genome-scale metabolic model of Clostridium acetobutylicum DSM 1731: 8 reactions and 15 genes.
The model assigns no subsystems; reactions are grouped by the KEGG pathway of their KEGG reaction, so a group may be only a fragment of its pathway. Arrows are two-way because the pipeline did not curate directions.

1. 5,10-Methylenetetrahydrofolate:glycine hydroxymethyltransferase, EC 2.1.2.1
   (6R)-5,10-methylenetetrahydrofolate + H2O + glycine <-> L-serine + (6S)-5,6,7,8-tetrahydrofolate  (intracellular)
   Genes: glyA [SMB_G2297] or MetaCyc_GIVN_2335_MONOMER
   KEGG R00945

2. RXN-5341.c, EC 3.2.1.21
   H2O + linamarin <-> beta-D-glucose + 2-hydroxy-2-methylpropanenitrile  (intracellular)
   Genes: SMB_RS05635 [SMB_G1093] or MetaCyc_GIVN_3882_MONOMER or MetaCyc_GIVN_434_MONOMER or MetaCyc_GIVN_1068_MONOMER or MetaCyc_GIVN_1138_MONOMER or MetaCyc_GIVN_1147_MONOMER or MetaCyc_GIVN_1475_MONOMER
   KEGG R10040

3. RXN-9674.c, EC 3.2.1.21
   beta-D-glucose + (2R)-2-hydroxy-2-methylbutanenitrile <-> lotaustralin + H2O  (intracellular)
   Genes: SMB_RS05635 [SMB_G1093] or MetaCyc_GIVN_3882_MONOMER or MetaCyc_GIVN_434_MONOMER or MetaCyc_GIVN_1068_MONOMER or MetaCyc_GIVN_1138_MONOMER or MetaCyc_GIVN_1147_MONOMER or MetaCyc_GIVN_1475_MONOMER
   KEGG R10039

4. RXN-9588.c, EC 3.2.1.-, 3.2.1.21
   H2O + dhurrin <-> beta-D-glucose + (S)-4-hydroxymandelonitrile  (intracellular)
   Genes: SMB_RS05635 [SMB_G1093]
   KEGG R10035

5. amygdalin beta-glucosidase, EC 3.2.1.117, 3.2.1.21
   H2O + (R)-amygdalin <-> (R)-prunasin + D-glucopyranose  (intracellular)
   Genes: SMB_RS05635 [SMB_G1093]
   KEGG R02985

6. (R)-Prunasin beta-D-glucohydrolase, EC 3.2.1.118, 3.2.1.21
   H2O + (R)-prunasin <-> mandelonitrile + D-glucopyranose  (intracellular)
   Genes: SMB_RS05635 [SMB_G1093]
   KEGG R02558

7. L-Asparagine amidohydrolase, EC 3.5.1.1, 3.5.1.38, 3.5.5.4
   NH4(+) + L-aspartate(1-) <-> L-asparagine zwitterion + H2O  (intracellular)
   Genes: SMB_RS08830 [SMB_G1739] or asnB [SMB_G2276] or SMB_RS11505 [SMB_G2282] or MetaCyc_GIVN_1781_MONOMER
   KEGG R00485

8. L-aspartate:ammonia ligase (AMP-forming), EC 6.3.1.1, 6.3.5.4
   H(+) + diphosphate(3-) + AMP + L-asparagine zwitterion <-> NH4(+) + ATP + L-aspartate(1-)  (intracellular)
   Genes: SMB_RS08830 [SMB_G1739] or asnB [SMB_G2276] or SMB_RS11505 [SMB_G2282] or MetaCyc_GIVN_2314_MONOMER or MetaCyc_GIVN_2320_MONOMER
   KEGG R00483

Subsystem: Cyanoamino acid metabolism